modelKMX_Humantransferin (edkerk/pcSecYeastSpecies): Reactions with no subsystem (part 50 of 106)
Organism: an organism or community that the file does not name
17128 reactions and 738 genes.

10587. r_0220_1_fwd_complex_formation
   KLMA 40526 folding => r 0220 1 fwd complex  (cytoplasm)

10588. r_0220_1_rvs_complex_formation
   KLMA 40526 folding => r 0220 1 rvs complex  (cytoplasm)

10589. r_0220_2_fwd_complex_formation
   KLMA 70219 folding => r 0220 2 fwd complex  (cytoplasm)

10590. r_0220_2_rvs_complex_formation
   KLMA 70219 folding => r 0220 2 rvs complex  (cytoplasm)

10591. r_0221_1_fwd_complex_formation
   KLMA 40526 folding => r 0221 1 fwd complex  (cytoplasm)

10592. r_0221_1_rvs_complex_formation
   KLMA 40526 folding => r 0221 1 rvs complex  (cytoplasm)

10593. r_0221_2_fwd_complex_formation
   KLMA 70219 folding => r 0221 2 fwd complex  (cytoplasm)

10594. r_0221_2_rvs_complex_formation
   KLMA 70219 folding => r 0221 2 rvs complex  (cytoplasm)

10595. r_0222_1_fwd_complex_formation
   KLMA 40526 folding => r 0222 1 fwd complex  (cytoplasm)

10596. r_0222_1_rvs_complex_formation
   KLMA 40526 folding => r 0222 1 rvs complex  (cytoplasm)

10597. r_0222_2_fwd_complex_formation
   KLMA 70219 folding => r 0222 2 fwd complex  (cytoplasm)

10598. r_0222_2_rvs_complex_formation
   KLMA 70219 folding => r 0222 2 rvs complex  (cytoplasm)

10599. r_0223_1_fwd_complex_formation
   KLMA 40526 folding => r 0223 1 fwd complex  (cytoplasm)

10600. r_0223_1_rvs_complex_formation
   KLMA 40526 folding => r 0223 1 rvs complex  (cytoplasm)

10601. r_0223_2_fwd_complex_formation
   KLMA 70219 folding => r 0223 2 fwd complex  (cytoplasm)

10602. r_0223_2_rvs_complex_formation
   KLMA 70219 folding => r 0223 2 rvs complex  (cytoplasm)

10603. r_0224_1_fwd_complex_formation
   KLMA 40526 folding => r 0224 1 fwd complex  (cytoplasm)

10604. r_0224_1_rvs_complex_formation
   KLMA 40526 folding => r 0224 1 rvs complex  (cytoplasm)

10605. r_0224_2_fwd_complex_formation
   KLMA 70219 folding => r 0224 2 fwd complex  (cytoplasm)

10606. r_0224_2_rvs_complex_formation
   KLMA 70219 folding => r 0224 2 rvs complex  (cytoplasm)

10607. r_0225_1_fwd_complex_formation
   KLMA 40526 folding => r 0225 1 fwd complex  (cytoplasm)

10608. r_0225_1_rvs_complex_formation
   KLMA 40526 folding => r 0225 1 rvs complex  (cytoplasm)

10609. r_0225_2_fwd_complex_formation
   KLMA 70219 folding => r 0225 2 fwd complex  (cytoplasm)

10610. r_0225_2_rvs_complex_formation
   KLMA 70219 folding => r 0225 2 rvs complex  (cytoplasm)

10611. r_0226_1_fwd_complex_formation
   KLMA 40526 folding => r 0226 1 fwd complex  (cytoplasm)

10612. r_0226_1_rvs_complex_formation
   KLMA 40526 folding => r 0226 1 rvs complex  (cytoplasm)

10613. r_0226_2_fwd_complex_formation
   KLMA 70219 folding => r 0226 2 fwd complex  (cytoplasm)

10614. r_0226_2_rvs_complex_formation
   KLMA 70219 folding => r 0226 2 rvs complex  (cytoplasm)

10615. r_0229_2_complex_formation
   KLMA 40526 folding => r 0229 2 complex  (cytoplasm)

10616. r_0229_3_complex_formation
   KLMA 70219 folding => r 0229 3 complex  (cytoplasm)

10617. r_0230_2_complex_formation
   KLMA 40526 folding => r 0230 2 complex  (cytoplasm)

10618. r_0230_3_complex_formation
   KLMA 70219 folding => r 0230 3 complex  (cytoplasm)

10619. r_0231_1_fwd_complex_formation
   KLMA 40526 folding => r 0231 1 fwd complex  (cytoplasm)

10620. r_0231_1_rvs_complex_formation
   KLMA 40526 folding => r 0231 1 rvs complex  (cytoplasm)

10621. r_0231_2_fwd_complex_formation
   KLMA 70219 folding => r 0231 2 fwd complex  (cytoplasm)

10622. r_0231_2_rvs_complex_formation
   KLMA 70219 folding => r 0231 2 rvs complex  (cytoplasm)

10623. r_0232_1_fwd_complex_formation
   KLMA 40526 folding => r 0232 1 fwd complex  (cytoplasm)

10624. r_0232_1_rvs_complex_formation
   KLMA 40526 folding => r 0232 1 rvs complex  (cytoplasm)

10625. r_0232_2_fwd_complex_formation
   KLMA 70219 folding => r 0232 2 fwd complex  (cytoplasm)

10626. r_0232_2_rvs_complex_formation
   KLMA 70219 folding => r 0232 2 rvs complex  (cytoplasm)

10627. r_0233_1_fwd_complex_formation
   KLMA 40526 folding => r 0233 1 fwd complex  (cytoplasm)

10628. r_0233_1_rvs_complex_formation
   KLMA 40526 folding => r 0233 1 rvs complex  (cytoplasm)

10629. r_0233_2_fwd_complex_formation
   KLMA 70219 folding => r 0233 2 fwd complex  (cytoplasm)

10630. r_0233_2_rvs_complex_formation
   KLMA 70219 folding => r 0233 2 rvs complex  (cytoplasm)

10631. r_0234_1_fwd_complex_formation
   KLMA 40526 folding => r 0234 1 fwd complex  (cytoplasm)

10632. r_0234_1_rvs_complex_formation
   KLMA 40526 folding => r 0234 1 rvs complex  (cytoplasm)

10633. r_0234_2_fwd_complex_formation
   KLMA 70219 folding => r 0234 2 fwd complex  (cytoplasm)

10634. r_0234_2_rvs_complex_formation
   KLMA 70219 folding => r 0234 2 rvs complex  (cytoplasm)

10635. r_0235_1_fwd_complex_formation
   KLMA 40526 folding => r 0235 1 fwd complex  (cytoplasm)

10636. r_0235_1_rvs_complex_formation
   KLMA 40526 folding => r 0235 1 rvs complex  (cytoplasm)

10637. r_0235_2_fwd_complex_formation
   KLMA 70219 folding => r 0235 2 fwd complex  (cytoplasm)

10638. r_0235_2_rvs_complex_formation
   KLMA 70219 folding => r 0235 2 rvs complex  (cytoplasm)

10639. r_0238_2_complex_formation
   KLMA 40526 folding => r 0238 2 complex  (cytoplasm)

10640. r_0238_3_complex_formation
   KLMA 70219 folding => r 0238 3 complex  (cytoplasm)

10641. r_0239_1_fwd_complex_formation
   KLMA 40526 folding => r 0239 1 fwd complex  (cytoplasm)

10642. r_0239_1_rvs_complex_formation
   KLMA 40526 folding => r 0239 1 rvs complex  (cytoplasm)

10643. r_0239_2_fwd_complex_formation
   KLMA 70219 folding => r 0239 2 fwd complex  (cytoplasm)

10644. r_0239_2_rvs_complex_formation
   KLMA 70219 folding => r 0239 2 rvs complex  (cytoplasm)

10645. r_0240_1_fwd_complex_formation
   KLMA 40526 folding => r 0240 1 fwd complex  (cytoplasm)

10646. r_0240_1_rvs_complex_formation
   KLMA 40526 folding => r 0240 1 rvs complex  (cytoplasm)

10647. r_0240_2_fwd_complex_formation
   KLMA 70219 folding => r 0240 2 fwd complex  (cytoplasm)

10648. r_0240_2_rvs_complex_formation
   KLMA 70219 folding => r 0240 2 rvs complex  (cytoplasm)

10649. r_0243_2_complex_formation
   KLMA 40526 folding => r 0243 2 complex  (cytoplasm)

10650. r_0243_3_complex_formation
   KLMA 70219 folding => r 0243 3 complex  (cytoplasm)

10651. r_0244_1_fwd_complex_formation
   KLMA 40526 folding => r 0244 1 fwd complex  (cytoplasm)

10652. r_0244_1_rvs_complex_formation
   KLMA 40526 folding => r 0244 1 rvs complex  (cytoplasm)

10653. r_0244_2_fwd_complex_formation
   KLMA 70219 folding => r 0244 2 fwd complex  (cytoplasm)

10654. r_0244_2_rvs_complex_formation
   KLMA 70219 folding => r 0244 2 rvs complex  (cytoplasm)

10655. r_0245_1_fwd_complex_formation
   KLMA 40526 folding => r 0245 1 fwd complex  (cytoplasm)

10656. r_0245_1_rvs_complex_formation
   KLMA 40526 folding => r 0245 1 rvs complex  (cytoplasm)

10657. r_0245_2_fwd_complex_formation
   KLMA 70219 folding => r 0245 2 fwd complex  (cytoplasm)

10658. r_0245_2_rvs_complex_formation
   KLMA 70219 folding => r 0245 2 rvs complex  (cytoplasm)

10659. r_0248_2_complex_formation
   KLMA 40526 folding => r 0248 2 complex  (cytoplasm)

10660. r_0248_3_complex_formation
   KLMA 70219 folding => r 0248 3 complex  (cytoplasm)

10661. r_0249_1_fwd_complex_formation
   KLMA 40526 folding => r 0249 1 fwd complex  (cytoplasm)

10662. r_0249_1_rvs_complex_formation
   KLMA 40526 folding => r 0249 1 rvs complex  (cytoplasm)

10663. r_0249_2_fwd_complex_formation
   KLMA 70219 folding => r 0249 2 fwd complex  (cytoplasm)

10664. r_0249_2_rvs_complex_formation
   KLMA 70219 folding => r 0249 2 rvs complex  (cytoplasm)

10665. r_0250_1_fwd_complex_formation
   KLMA 40526 folding => r 0250 1 fwd complex  (cytoplasm)

10666. r_0250_1_rvs_complex_formation
   KLMA 40526 folding => r 0250 1 rvs complex  (cytoplasm)

10667. r_0250_2_fwd_complex_formation
   KLMA 70219 folding => r 0250 2 fwd complex  (cytoplasm)

10668. r_0250_2_rvs_complex_formation
   KLMA 70219 folding => r 0250 2 rvs complex  (cytoplasm)

10669. r_0251_1_fwd_complex_formation
   KLMA 40526 folding => r 0251 1 fwd complex  (cytoplasm)

10670. r_0251_1_rvs_complex_formation
   KLMA 40526 folding => r 0251 1 rvs complex  (cytoplasm)

10671. r_0251_2_fwd_complex_formation
   KLMA 70219 folding => r 0251 2 fwd complex  (cytoplasm)

10672. r_0251_2_rvs_complex_formation
   KLMA 70219 folding => r 0251 2 rvs complex  (cytoplasm)

10673. r_0252_1_fwd_complex_formation
   KLMA 40526 folding => r 0252 1 fwd complex  (cytoplasm)

10674. r_0252_1_rvs_complex_formation
   KLMA 40526 folding => r 0252 1 rvs complex  (cytoplasm)

10675. r_0252_2_fwd_complex_formation
   KLMA 70219 folding => r 0252 2 fwd complex  (cytoplasm)

10676. r_0252_2_rvs_complex_formation
   KLMA 70219 folding => r 0252 2 rvs complex  (cytoplasm)

10677. r_0255_2_complex_formation
   KLMA 40526 folding => r 0255 2 complex  (cytoplasm)

10678. r_0255_3_complex_formation
   KLMA 70219 folding => r 0255 3 complex  (cytoplasm)

10679. r_0256_1_fwd_complex_formation
   KLMA 40526 folding => r 0256 1 fwd complex  (cytoplasm)

10680. r_0256_1_rvs_complex_formation
   KLMA 40526 folding => r 0256 1 rvs complex  (cytoplasm)

10681. r_0256_2_fwd_complex_formation
   KLMA 70219 folding => r 0256 2 fwd complex  (cytoplasm)

10682. r_0256_2_rvs_complex_formation
   KLMA 70219 folding => r 0256 2 rvs complex  (cytoplasm)

10683. r_0257_1_fwd_complex_formation
   KLMA 40526 folding => r 0257 1 fwd complex  (cytoplasm)

10684. r_0257_1_rvs_complex_formation
   KLMA 40526 folding => r 0257 1 rvs complex  (cytoplasm)

10685. r_0257_2_fwd_complex_formation
   KLMA 70219 folding => r 0257 2 fwd complex  (cytoplasm)

10686. r_0257_2_rvs_complex_formation
   KLMA 70219 folding => r 0257 2 rvs complex  (cytoplasm)

10687. r_0260_2_complex_formation
   KLMA 70219 folding => r 0260 2 complex  (cytoplasm)

10688. r_0261_complex_formation
   KLMA 70219 folding => r 0261 complex  (cytoplasm)

10689. r_0263_complex_formation
   KLMA 40526 folding => r 0263 complex  (cytoplasm)

10690. r_0264_complex_formation
   KLMA 40526 folding => r 0264 complex  (cytoplasm)

10691. r_0265_complex_formation
   KLMA 40090 folding => r 0265 complex  (cytoplasm)

10692. r_0266_fwd_complex_formation
   KLMA 40526 folding => r 0266 fwd complex  (cytoplasm)

10693. r_0266_rvs_complex_formation
   KLMA 40526 folding => r 0266 rvs complex  (cytoplasm)

10694. r_0268_complex_formation
   KLMA 40526 folding => r 0268 complex  (cytoplasm)

10695. r_0269_complex_formation
   KLMA 40526 folding => r 0269 complex  (cytoplasm)

10696. r_0270_complex_formation
   KLMA 40526 folding => r 0270 complex  (cytoplasm)

10697. r_0271_complex_formation
   KLMA 40526 folding => r 0271 complex  (cytoplasm)

10698. r_0272_fwd_complex_formation
   KLMA 20220 folding => r 0272 fwd complex  (cytoplasm)

10699. r_0272_rvs_complex_formation
   KLMA 20220 folding => r 0272 rvs complex  (cytoplasm)

10700. r_0276_fwd_complex_formation
   KLMA 20220 folding => r 0276 fwd complex  (cytoplasm)

10701. r_0276_rvs_complex_formation
   KLMA 20220 folding => r 0276 rvs complex  (cytoplasm)

10702. r_0277_fwd_complex_formation
   KLMA 20220 folding => r 0277 fwd complex  (cytoplasm)

10703. r_0277_rvs_complex_formation
   KLMA 20220 folding => r 0277 rvs complex  (cytoplasm)

10704. r_0311_complex_formation
   KLMA 60445 folding => r 0311 complex  (cytoplasm)

10705. r_0317_complex_formation
   KLMA 30341 folding => r 0317 complex  (cytoplasm)

10706. r_0318_complex_formation
   KLMA 30671 folding => r 0318 complex  (cytoplasm)

10707. r_0322_complex_formation
   KLMA 40026 folding => r 0322 complex  (cytoplasm)

10708. r_0323_complex_formation
   KLMA 40163 folding => r 0323 complex  (cytoplasm)

10709. r_0335_1_fwd_complex_formation
   KLMA 60006 folding => r 0335 1 fwd complex  (cytoplasm)

10710. r_0335_1_rvs_complex_formation
   KLMA 60006 folding => r 0335 1 rvs complex  (cytoplasm)

10711. r_0335_2_fwd_complex_formation
   KLMA 80180 folding => r 0335 2 fwd complex  (cytoplasm)

10712. r_0335_2_rvs_complex_formation
   KLMA 80180 folding => r 0335 2 rvs complex  (cytoplasm)

10713. r_0336_1_fwd_complex_formation
   KLMA 30577 folding => r 0336 1 fwd complex  (cytoplasm)

10714. r_0336_1_rvs_complex_formation
   KLMA 30577 folding => r 0336 1 rvs complex  (cytoplasm)

10715. r_0336_2_fwd_complex_formation
   KLMA 10683 folding => r 0336 2 fwd complex  (cytoplasm)

10716. r_0336_2_rvs_complex_formation
   KLMA 10683 folding => r 0336 2 rvs complex  (cytoplasm)

10717. r_0336_3_fwd_complex_formation
   KLMA 20619 folding => r 0336 3 fwd complex  (cytoplasm)

10718. r_0336_3_rvs_complex_formation
   KLMA 20619 folding => r 0336 3 rvs complex  (cytoplasm)

10719. r_0336_4_fwd_complex_formation
   KLMA 30016 folding => r 0336 4 fwd complex  (cytoplasm)

10720. r_0336_4_rvs_complex_formation
   KLMA 30016 folding => r 0336 4 rvs complex  (cytoplasm)

10721. r_0340_complex_formation
   KLMA 70183 folding => r 0340 complex  (cytoplasm)

10722. r_0341_complex_formation
   KLMA 80412 folding => r 0341 complex  (cytoplasm)

10723. r_0343_complex_formation
   KLMA 50161 folding => r 0343 complex  (cytoplasm)

10724. r_0344_1_fwd_complex_formation
   KLMA 20619 folding => r 0344 1 fwd complex  (cytoplasm)

10725. r_0344_1_rvs_complex_formation
   KLMA 20619 folding => r 0344 1 rvs complex  (cytoplasm)

10726. r_0344_2_fwd_complex_formation
   KLMA 30016 folding => r 0344 2 fwd complex  (cytoplasm)

10727. r_0344_2_rvs_complex_formation
   KLMA 30016 folding => r 0344 2 rvs complex  (cytoplasm)

10728. r_0345_1_complex_formation
   KLMA 40102 folding => r 0345 1 complex  (cytoplasm)

10729. r_0345_2_complex_formation
   KLMA 40220 folding => r 0345 2 complex  (cytoplasm)

10730. r_0345_3_complex_formation
   KLMA 80306 folding => r 0345 3 complex  (cytoplasm)

10731. r_0345_5_complex_formation
   KLMA 80339 folding => r 0345 5 complex  (cytoplasm)

10732. r_0345_6_complex_formation
   KLMA 60425 folding => r 0345 6 complex  (cytoplasm)

10733. r_0346_complex_formation
   KLMA 50217 folding => r 0346 complex  (cytoplasm)

10734. r_0348_2_complex_formation
   KLMA 60451 folding => r 0348 2 complex  (cytoplasm)

10735. r_0349_2_complex_formation
   KLMA 60413 folding => r 0349 2 complex  (cytoplasm)

10736. r_0349_3_complex_formation
   KLMA 60415 folding => r 0349 3 complex  (cytoplasm)

10737. r_0351_2_complex_formation
   KLMA 60413 folding => r 0351 2 complex  (cytoplasm)

10738. r_0351_3_complex_formation
   KLMA 60415 folding => r 0351 3 complex  (cytoplasm)

10739. r_0358_complex_formation
   KLMA 50492 folding => r 0358 complex  (cytoplasm)

10740. r_0359_1_complex_formation
   KLMA 50022 folding => r 0359 1 complex  (cytoplasm)

10741. r_0360_complex_formation
   KLMA 40231 folding => r 0360 complex  (cytoplasm)

10742. r_0364_complex_formation
   KLMA 50492 folding => r 0364 complex  (cytoplasm)

10743. r_0365_1_fwd_complex_formation
   KLMA 50022 folding => r 0365 1 fwd complex  (cytoplasm)

10744. r_0365_1_rvs_complex_formation
   KLMA 50022 folding => r 0365 1 rvs complex  (cytoplasm)

10745. r_0371_complex_formation
   KLMA 40044 folding => r 0371 complex  (cytoplasm)

10746. r_0372_complex_formation
   KLMA 40231 folding => r 0372 complex  (cytoplasm)

10747. r_0396_complex_formation
   KLMA 40194 folding => r 0396 complex  (cytoplasm)

10748. r_0397_complex_formation
   KLMA 40194 folding => r 0397 complex  (cytoplasm)

10749. r_0399_complex_formation
   KLMA 30009 folding => r 0399 complex  (cytoplasm)

10750. r_0400_1_complex_formation
   KLMA 60006 folding => r 0400 1 complex  (cytoplasm)

10751. r_0400_2_complex_formation
   KLMA 80180 folding => r 0400 2 complex  (cytoplasm)

10752. r_0404_4_complex_formation
   KLMA 20679 folding => r 0404 4 complex  (cytoplasm)

10753. r_0405_3_complex_formation
   KLMA 20679 folding => r 0405 3 complex  (cytoplasm)

10754. r_0406_3_complex_formation
   KLMA 20679 folding => r 0406 3 complex  (cytoplasm)

10755. r_0410_complex_formation
   KLMA 10783 folding => r 0410 complex  (cytoplasm)

10756. r_0411_complex_formation
   KLMA 10783 folding => r 0411 complex  (cytoplasm)

10757. r_0412_fwd_complex_formation
   KLMA 80149 folding => r 0412 fwd complex  (cytoplasm)

10758. r_0412_rvs_complex_formation
   KLMA 80149 folding => r 0412 rvs complex  (cytoplasm)

10759. r_0413_fwd_complex_formation
   KLMA 80149 folding => r 0413 fwd complex  (cytoplasm)

10760. r_0413_rvs_complex_formation
   KLMA 80149 folding => r 0413 rvs complex  (cytoplasm)

10761. r_0414_1_complex_formation
   KLMA 10673 folding => r 0414 1 complex  (cytoplasm)

10762. r_0414_2_complex_formation
   KLMA 20407 folding => r 0414 2 complex  (cytoplasm)

10763. r_0415_1_complex_formation
   KLMA 10673 folding => r 0415 1 complex  (cytoplasm)

10764. r_0415_2_complex_formation
   KLMA 20407 folding => r 0415 2 complex  (cytoplasm)

10765. r_0440_5_complex_formation
   KLMA 50113 folding => r 0440 5 complex  (cytoplasm)

10766. r_0441_2_complex_formation
   KLMA 50113 folding => r 0441 2 complex  (cytoplasm)

10767. r_0442_complex_formation
   KLMA 60219 folding => r 0442 complex  (cytoplasm)

10768. r_0443_complex_formation
   KLMA 30227 folding => r 0443 complex  (cytoplasm)

10769. r_0446_1_complex_formation
   KLMA 20165 folding => r 0446 1 complex  (cytoplasm)

10770. r_0447_complex_formation
   KLMA 70014 folding => r 0447 complex  (cytoplasm)

10771. r_0448_1_complex_formation
   KLMA 30643 folding => r 0448 1 complex  (cytoplasm)

10772. r_0449_1_complex_formation
   KLMA 60427 folding => r 0449 1 complex  (cytoplasm)

10773. r_0449_2_complex_formation
   KLMA 60464 folding => r 0449 2 complex  (cytoplasm)

10774. r_0450_1_complex_formation
   KLMA 40587 folding => r 0450 1 complex  (cytoplasm)

10775. r_0450_3_complex_formation
   KLMA 40502 folding => r 0450 3 complex  (cytoplasm)

10776. r_0451_1_complex_formation
   KLMA 60406 folding => r 0451 1 complex  (cytoplasm)

10777. r_0451_2_complex_formation
   KLMA 30588 folding => r 0451 2 complex  (cytoplasm)

10778. r_0453_fwd_complex_formation
   KLMA 10663 folding => r 0453 fwd complex  (cytoplasm)

10779. r_0453_rvs_complex_formation
   KLMA 10663 folding => r 0453 rvs complex  (cytoplasm)

10780. r_0454_complex_formation
   KLMA 40571 folding => r 0454 complex  (cytoplasm)

10781. r_0455_1_complex_formation
   KLMA 20110 folding => r 0455 1 complex  (cytoplasm)

10782. r_0455_7_complex_formation
   KLMA 40556 folding => r 0455 7 complex  (cytoplasm)

10783. r_0455_8_complex_formation
   KLMA 30071 folding => r 0455 8 complex  (cytoplasm)

10784. r_0456_2_complex_formation
   KLMA 30042 folding => r 0456 2 complex  (cytoplasm)

10785. r_0457_complex_formation
   KLMA 60219 folding => r 0457 complex  (cytoplasm)

10786. r_0458_complex_formation
   KLMA 30227 folding => r 0458 complex  (cytoplasm)

10787. r_0459_complex_formation
   KLMA 10818 folding => r 0459 complex  (cytoplasm)

10788. r_0461_complex_formation
   KLMA 30070 folding => r 0461 complex  (cytoplasm)

10789. r_0462_complex_formation
   KLMA 80061 folding => r 0462 complex  (cytoplasm)

10790. r_0464_2_complex_formation
   KLMA 30042 folding => r 0464 2 complex  (cytoplasm)

10791. r_0467_complex_formation
   KLMA 10505 folding => r 0467 complex  (cytoplasm)

10792. r_0468_complex_formation
   KLMA 30075 folding => r 0468 complex  (cytoplasm)

10793. r_0469_1_complex_formation
   KLMA 30643 folding => r 0469 1 complex  (cytoplasm)

10794. r_0470_fwd_complex_formation
   KLMA 40081 folding => r 0470 fwd complex  (cytoplasm)

10795. r_0470_rvs_complex_formation
   KLMA 40081 folding => r 0470 rvs complex  (cytoplasm)

10796. r_0471_fwd_complex_formation
   KLMA 50183 folding => r 0471 fwd complex  (cytoplasm)

10797. r_0471_rvs_complex_formation
   KLMA 50183 folding => r 0471 rvs complex  (cytoplasm)

10798. r_0472_2_complex_formation
   KLMA 40502 folding => r 0472 2 complex  (cytoplasm)

10799. r_0473_complex_formation
   KLMA 50610 folding => r 0473 complex  (cytoplasm)

10800. r_0474_1_complex_formation
   KLMA 30643 folding => r 0474 1 complex  (cytoplasm)

10801. r_0475_1_complex_formation
   KLMA 40587 folding => r 0475 1 complex  (cytoplasm)

10802. r_0475_3_complex_formation
   KLMA 40502 folding => r 0475 3 complex  (cytoplasm)

10803. r_0478_1_complex_formation
   KLMA 60406 folding => r 0478 1 complex  (cytoplasm)

10804. r_0478_2_complex_formation
   KLMA 30588 folding => r 0478 2 complex  (cytoplasm)

10805. r_0479_complex_formation
   KLMA 10747 folding => r 0479 complex  (cytoplasm)

10806. r_0480_1_fwd_complex_formation
   KLMA 20165 folding => r 0480 1 fwd complex  (cytoplasm)

10807. r_0480_1_rvs_complex_formation
   KLMA 20165 folding => r 0480 1 rvs complex  (cytoplasm)

10808. r_0480_3_fwd_complex_formation
   KLMA 50317 folding => r 0480 3 fwd complex  (cytoplasm)

10809. r_0480_3_rvs_complex_formation
   KLMA 50317 folding => r 0480 3 rvs complex  (cytoplasm)

10810. r_0481_1_complex_formation
   KLMA 30705 folding => r 0481 1 complex  (cytoplasm)

10811. r_0481_2_complex_formation
   KLMA 30405 folding => r 0481 2 complex  (cytoplasm)

10812. r_0482_fwd_complex_formation
   KLMA 70249 folding => r 0482 fwd complex  (cytoplasm)

10813. r_0482_rvs_complex_formation
   KLMA 70249 folding => r 0482 rvs complex  (cytoplasm)

10814. r_0484_complex_formation
   KLMA 50613 folding => r 0484 complex  (cytoplasm)

10815. r_0485_2_complex_formation
   KLMA 30042 folding => r 0485 2 complex  (cytoplasm)

10816. r_0486_fwd_complex_formation
   KLMA 70249 folding => r 0486 fwd complex  (cytoplasm)

10817. r_0486_rvs_complex_formation
   KLMA 70249 folding => r 0486 rvs complex  (cytoplasm)

10818. r_0487_1_complex_formation
   KLMA 30643 folding => r 0487 1 complex  (cytoplasm)

10819. r_0488_complex_formation
   KLMA 70249 folding => r 0488 complex  (cytoplasm)

10820. r_0491_1_complex_formation
   KLMA 30643 folding => r 0491 1 complex  (cytoplasm)

10821. r_0493_2_complex_formation
   KLMA 40502 folding => r 0493 2 complex  (cytoplasm)

10822. r_0494_complex_formation
   KLMA 70249 folding => r 0494 complex  (cytoplasm)

10823. r_0495_complex_formation
   KLMA 70249 folding => r 0495 complex  (cytoplasm)

10824. r_0496_complex_formation
   KLMA 40512 folding => r 0496 complex  (cytoplasm)

10825. r_0498_1_complex_formation
   KLMA 30705 folding => r 0498 1 complex  (cytoplasm)

10826. r_0498_2_complex_formation
   KLMA 30405 folding => r 0498 2 complex  (cytoplasm)

10827. r_0499_complex_formation
   KLMA 70249 folding => r 0499 complex  (cytoplasm)

10828. r_0500_1_complex_formation
   KLMA 30643 folding => r 0500 1 complex  (cytoplasm)

10829. r_0501_2_complex_formation
   KLMA 30042 folding => r 0501 2 complex  (cytoplasm)

10830. r_0502_complex_formation
   KLMA 70249 folding => r 0502 complex  (cytoplasm)

10831. r_0504_2_complex_formation
   KLMA 30042 folding => r 0504 2 complex  (cytoplasm)

10832. r_0505_complex_formation
   KLMA 30697 folding => r 0505 complex  (cytoplasm)

10833. r_0506_complex_formation
   KLMA 30697 folding => r 0506 complex  (cytoplasm)

10834. r_0507_complex_formation
   KLMA 20598 folding => r 0507 complex  (cytoplasm)

10835. r_0508_1_complex_formation
   KLMA 30697 folding => r 0508 1 complex  (cytoplasm)

10836. r_0508_2_complex_formation
   KLMA 30650 folding => r 0508 2 complex  (cytoplasm)

10837. r_0509_complex_formation
   KLMA 40587 folding => r 0509 complex  (cytoplasm)

10838. r_0510_complex_formation
   KLMA 50283 folding => r 0510 complex  (cytoplasm)

10839. r_0511_fwd_complex_formation
   KLMA 30075 folding => r 0511 fwd complex  (cytoplasm)

10840. r_0511_rvs_complex_formation
   KLMA 30075 folding => r 0511 rvs complex  (cytoplasm)

10841. r_0512_complex_formation
   KLMA 40081 folding => r 0512 complex  (cytoplasm)

10842. r_0514_fwd_complex_formation
   KLMA 60206 folding => r 0514 fwd complex  (cytoplasm)

10843. r_0514_rvs_complex_formation
   KLMA 60206 folding => r 0514 rvs complex  (cytoplasm)

10844. r_0519_fwd_complex_formation
   KLMA 10663 folding => r 0519 fwd complex  (cytoplasm)

10845. r_0519_rvs_complex_formation
   KLMA 10663 folding => r 0519 rvs complex  (cytoplasm)

10846. r_0520_fwd_complex_formation
   KLMA 10663 folding => r 0520 fwd complex  (cytoplasm)

10847. r_0520_rvs_complex_formation
   KLMA 10663 folding => r 0520 rvs complex  (cytoplasm)

10848. r_0521_complex_formation
   KLMA 40365 folding => r 0521 complex  (cytoplasm)

10849. r_0522_complex_formation
   KLMA 40365 folding => r 0522 complex  (cytoplasm)

10850. r_0525_1_complex_formation
   KLMA 30643 folding => r 0525 1 complex  (cytoplasm)

10851. r_0526_1_complex_formation
   KLMA 50229 folding => r 0526 1 complex  (cytoplasm)

10852. r_0526_2_complex_formation
   KLMA 60464 folding => r 0526 2 complex  (cytoplasm)

10853. r_0528_1_complex_formation
   KLMA 50229 folding => r 0528 1 complex  (cytoplasm)

10854. r_0528_2_complex_formation
   KLMA 60464 folding => r 0528 2 complex  (cytoplasm)

10855. r_0529_1_complex_formation
   KLMA 50229 folding => r 0529 1 complex  (cytoplasm)

10856. r_0529_2_complex_formation
   KLMA 60464 folding => r 0529 2 complex  (cytoplasm)

10857. r_0533_1_complex_formation
   KLMA 60286 folding + KLMA 80178 folding => r 0533 1 complex  (cytoplasm)

10858. r_0534_1_complex_formation
   KLMA 60286 folding + KLMA 80178 folding => r 0534 1 complex  (cytoplasm)

10859. r_0535_2_complex_formation
   KLMA 30042 folding => r 0535 2 complex  (cytoplasm)

10860. r_0536_1_complex_formation
   KLMA 50229 folding => r 0536 1 complex  (cytoplasm)

10861. r_0536_2_complex_formation
   KLMA 60464 folding => r 0536 2 complex  (cytoplasm)

10862. r_0537_1_complex_formation
   KLMA 30643 folding => r 0537 1 complex  (cytoplasm)

10863. r_0538_1_complex_formation
   KLMA 50229 folding => r 0538 1 complex  (cytoplasm)

10864. r_0538_2_complex_formation
   KLMA 60464 folding => r 0538 2 complex  (cytoplasm)

10865. r_0539_complex_formation
   KLMA 10731 folding => r 0539 complex  (cytoplasm)

10866. r_0540_complex_formation
   KLMA 10735 folding => r 0540 complex  (cytoplasm)

10867. r_0541_1_complex_formation
   KLMA 50229 folding => r 0541 1 complex  (cytoplasm)

10868. r_0541_2_complex_formation
   KLMA 60464 folding => r 0541 2 complex  (cytoplasm)

10869. r_0542_1_complex_formation
   KLMA 50229 folding => r 0542 1 complex  (cytoplasm)

10870. r_0542_2_complex_formation
   KLMA 60464 folding => r 0542 2 complex  (cytoplasm)

10871. r_0543_1_complex_formation
   KLMA 50229 folding => r 0543 1 complex  (cytoplasm)

10872. r_0543_2_complex_formation
   KLMA 60464 folding => r 0543 2 complex  (cytoplasm)

10873. r_0544_complex_formation
   KLMA 80334 folding => r 0544 complex  (cytoplasm)

10874. r_0546_1_complex_formation
   KLMA 60286 folding => r 0546 1 complex  (cytoplasm)

10875. r_0546_2_complex_formation
   KLMA 80178 folding => r 0546 2 complex  (cytoplasm)

10876. r_0547_1_complex_formation
   KLMA 50229 folding => r 0547 1 complex  (cytoplasm)

10877. r_0547_2_complex_formation
   KLMA 60464 folding => r 0547 2 complex  (cytoplasm)

10878. r_0548_1_complex_formation
   KLMA 50229 folding => r 0548 1 complex  (cytoplasm)

10879. r_0548_2_complex_formation
   KLMA 60464 folding => r 0548 2 complex  (cytoplasm)

10880. r_0549_1_complex_formation
   KLMA 30643 folding => r 0549 1 complex  (cytoplasm)

10881. r_0550_complex_formation
   KLMA 20752 folding => r 0550 complex  (cytoplasm)

10882. r_0551_1_complex_formation
   KLMA 30643 folding => r 0551 1 complex  (cytoplasm)

10883. r_0552_fwd_complex_formation
   KLMA 40365 folding => r 0552 fwd complex  (cytoplasm)

10884. r_0552_rvs_complex_formation
   KLMA 40365 folding => r 0552 rvs complex  (cytoplasm)

10885. r_0553_complex_formation
   KLMA 60464 folding => r 0553 complex  (cytoplasm)

10886. r_0554_1_fwd_complex_formation
   KLMA 10832 folding => r 0554 1 fwd complex  (cytoplasm)

10887. r_0554_1_rvs_complex_formation
   KLMA 10832 folding => r 0554 1 rvs complex  (cytoplasm)

10888. r_0555_1_fwd_complex_formation
   KLMA 10731 folding => r 0555 1 fwd complex  (cytoplasm)

10889. r_0555_1_rvs_complex_formation
   KLMA 10731 folding => r 0555 1 rvs complex  (cytoplasm)

10890. r_0555_2_fwd_complex_formation
   KLMA 10587 folding => r 0555 2 fwd complex  (cytoplasm)

10891. r_0555_2_rvs_complex_formation
   KLMA 10587 folding => r 0555 2 rvs complex  (cytoplasm)

10892. r_0556_complex_formation
   KLMA 50565 folding => r 0556 complex  (cytoplasm)

10893. r_0557_1_complex_formation
   KLMA 50229 folding => r 0557 1 complex  (cytoplasm)

10894. r_0557_2_complex_formation
   KLMA 60464 folding => r 0557 2 complex  (cytoplasm)

10895. r_0558_1_fwd_complex_formation
   KLMA 60286 folding => r 0558 1 fwd complex  (cytoplasm)

10896. r_0558_1_rvs_complex_formation
   KLMA 60286 folding => r 0558 1 rvs complex  (cytoplasm)

10897. r_0558_2_fwd_complex_formation
   KLMA 80178 folding => r 0558 2 fwd complex  (cytoplasm)

10898. r_0558_2_rvs_complex_formation
   KLMA 80178 folding => r 0558 2 rvs complex  (cytoplasm)

10899. r_0558_4_fwd_complex_formation
   KLMA 10633 folding => r 0558 4 fwd complex  (cytoplasm)

10900. r_0558_4_rvs_complex_formation
   KLMA 10633 folding => r 0558 4 rvs complex  (cytoplasm)

10901. r_0559_1_complex_formation
   KLMA 60077 folding + KLMA 10682 folding => r 0559 1 complex  (cytoplasm)

10902. r_0559_2_complex_formation
   KLMA 10682 folding => r 0559 2 complex  (cytoplasm)

10903. r_0563_1_complex_formation
   KLMA 50048 folding => r 0563 1 complex  (cytoplasm)

10904. r_0563_2_complex_formation
   KLMA 70170 folding => r 0563 2 complex  (cytoplasm)

10905. r_0563_3_complex_formation
   KLMA 30199 folding => r 0563 3 complex  (cytoplasm)

10906. r_0564_1_complex_formation
   KLMA 50229 folding => r 0564 1 complex  (cytoplasm)

10907. r_0564_2_complex_formation
   KLMA 60464 folding => r 0564 2 complex  (cytoplasm)

10908. r_0566_complex_formation
   KLMA 10663 folding => r 0566 complex  (cytoplasm)

10909. r_0567_complex_formation
   KLMA 10663 folding => r 0567 complex  (cytoplasm)

10910. r_0568_complex_formation
   KLMA 50226 folding => r 0568 complex  (cytoplasm)

10911. r_0570_1_complex_formation
   KLMA 50229 folding => r 0570 1 complex  (cytoplasm)

10912. r_0570_2_complex_formation
   KLMA 60464 folding => r 0570 2 complex  (cytoplasm)

10913. r_0571_1_complex_formation
   KLMA 50229 folding => r 0571 1 complex  (cytoplasm)

10914. r_0571_2_complex_formation
   KLMA 60464 folding => r 0571 2 complex  (cytoplasm)

10915. r_0572_complex_formation
   KLMA 50226 folding => r 0572 complex  (cytoplasm)

10916. r_0573_complex_formation
   KLMA 50459 folding => r 0573 complex  (cytoplasm)

10917. r_0575_1_complex_formation
   KLMA 30643 folding => r 0575 1 complex  (cytoplasm)

10918. r_0576_fwd_complex_formation
   KLMA 10663 folding => r 0576 fwd complex  (cytoplasm)

10919. r_0576_rvs_complex_formation
   KLMA 10663 folding => r 0576 rvs complex  (cytoplasm)

10920. r_0577_1_complex_formation
   KLMA 50229 folding => r 0577 1 complex  (cytoplasm)

10921. r_0577_2_complex_formation
   KLMA 60464 folding => r 0577 2 complex  (cytoplasm)

10922. r_0578_1_complex_formation
   KLMA 50229 folding => r 0578 1 complex  (cytoplasm)

10923. r_0578_2_complex_formation
   KLMA 60464 folding => r 0578 2 complex  (cytoplasm)

10924. r_0579_1_complex_formation
   KLMA 50229 folding => r 0579 1 complex  (cytoplasm)

10925. r_0579_2_complex_formation
   KLMA 60464 folding => r 0579 2 complex  (cytoplasm)

10926. r_0580_1_complex_formation
   KLMA 50229 folding => r 0580 1 complex  (cytoplasm)

10927. r_0580_2_complex_formation
   KLMA 60464 folding => r 0580 2 complex  (cytoplasm)

10928. r_0581_complex_formation
   KLMA 70249 folding => r 0581 complex  (cytoplasm)

10929. r_0582_complex_formation
   KLMA 50565 folding => r 0582 complex  (cytoplasm)

10930. r_0585_complex_formation
   KLMA 50304 folding => r 0585 complex  (cytoplasm)

10931. r_0586_1_complex_formation
   KLMA 20734 folding => r 0586 1 complex  (cytoplasm)

10932. r_0586_2_complex_formation
   KLMA 50019 folding => r 0586 2 complex  (cytoplasm)

10933. r_0587_complex_formation
   KLMA 50019 folding => r 0587 complex  (cytoplasm)

10934. r_0588_complex_formation
   KLMA 70123 folding => r 0588 complex  (cytoplasm)

10935. r_0589_1_complex_formation
   KLMA 70281 folding => r 0589 1 complex  (cytoplasm)

10936. r_0589_2_complex_formation
   KLMA 60286 folding => r 0589 2 complex  (cytoplasm)

10937. r_0589_3_complex_formation
   KLMA 80178 folding => r 0589 3 complex  (cytoplasm)

10938. r_0589_4_complex_formation
   KLMA 20665 folding => r 0589 4 complex  (cytoplasm)

10939. r_0590_complex_formation
   KLMA 30556 folding => r 0590 complex  (cytoplasm)

10940. r_0591_1_fwd_complex_formation
   KLMA 20153 folding => r 0591 1 fwd complex  (cytoplasm)

10941. r_0591_1_rvs_complex_formation
   KLMA 20153 folding => r 0591 1 rvs complex  (cytoplasm)

10942. r_0592_1_fwd_complex_formation
   KLMA 20153 folding => r 0592 1 fwd complex  (cytoplasm)

10943. r_0592_1_rvs_complex_formation
   KLMA 20153 folding => r 0592 1 rvs complex  (cytoplasm)

10944. r_0593_fwd_complex_formation
   KLMA 20304 folding => r 0593 fwd complex  (cytoplasm)

10945. r_0593_rvs_complex_formation
   KLMA 20304 folding => r 0593 rvs complex  (cytoplasm)

10946. r_0594_1_complex_formation
   KLMA 70281 folding => r 0594 1 complex  (cytoplasm)

10947. r_0594_2_complex_formation
   KLMA 20665 folding => r 0594 2 complex  (cytoplasm)

10948. r_0595_complex_formation
   KLMA 50345 folding => r 0595 complex  (cytoplasm)

10949. r_0596_1_complex_formation
   KLMA 70281 folding => r 0596 1 complex  (cytoplasm)

10950. r_0596_2_complex_formation
   KLMA 20665 folding => r 0596 2 complex  (cytoplasm)

10951. r_0599_1_complex_formation
   KLMA 30136 folding => r 0599 1 complex  (cytoplasm)

10952. r_0599_2_complex_formation
   KLMA 60125 folding => r 0599 2 complex  (cytoplasm)

10953. r_0600_1_complex_formation
   KLMA 30136 folding => r 0600 1 complex  (cytoplasm)

10954. r_0600_2_complex_formation
   KLMA 60125 folding => r 0600 2 complex  (cytoplasm)

10955. r_0601_1_complex_formation
   KLMA 30136 folding => r 0601 1 complex  (cytoplasm)

10956. r_0601_2_complex_formation
   KLMA 60125 folding => r 0601 2 complex  (cytoplasm)

10957. r_0602_1_complex_formation
   KLMA 30136 folding => r 0602 1 complex  (cytoplasm)

10958. r_0602_2_complex_formation
   KLMA 60125 folding => r 0602 2 complex  (cytoplasm)

10959. r_0603_complex_formation
   KLMA 20155 folding => r 0603 complex  (cytoplasm)

10960. r_0605_2_fwd_complex_formation
   KLMA 50178 folding => r 0605 2 fwd complex  (cytoplasm)

10961. r_0605_2_rvs_complex_formation
   KLMA 50178 folding => r 0605 2 rvs complex  (cytoplasm)

10962. r_0605_3_fwd_complex_formation
   KLMA 40198 folding => r 0605 3 fwd complex  (cytoplasm)

10963. r_0605_3_rvs_complex_formation
   KLMA 40198 folding => r 0605 3 rvs complex  (cytoplasm)

10964. r_0609_3_fwd_complex_formation
   KLMA 20637 folding => r 0609 3 fwd complex  (cytoplasm)

10965. r_0609_3_rvs_complex_formation
   KLMA 20637 folding => r 0609 3 rvs complex  (cytoplasm)

10966. r_0611_complex_formation
   KLMA 20304 folding => r 0611 complex  (cytoplasm)

10967. r_0612_complex_formation
   KLMA 40342 folding => r 0612 complex  (cytoplasm)

10968. r_0613_complex_formation
   KLMA 60078 folding => r 0613 complex  (cytoplasm)

10969. r_0614_1_fwd_complex_formation
   KLMA 10781 folding => r 0614 1 fwd complex  (cytoplasm)

10970. r_0614_1_rvs_complex_formation
   KLMA 10781 folding => r 0614 1 rvs complex  (cytoplasm)

10971. r_0614_2_fwd_complex_formation
   KLMA 30275 folding => r 0614 2 fwd complex  (cytoplasm)

10972. r_0614_2_rvs_complex_formation
   KLMA 30275 folding => r 0614 2 rvs complex  (cytoplasm)

10973. r_0616_2_fwd_complex_formation
   KLMA 20305 folding => r 0616 2 fwd complex  (cytoplasm)

10974. r_0616_2_rvs_complex_formation
   KLMA 20305 folding => r 0616 2 rvs complex  (cytoplasm)

10975. r_0617_2_fwd_complex_formation
   KLMA 20305 folding => r 0617 2 fwd complex  (cytoplasm)

10976. r_0617_2_rvs_complex_formation
   KLMA 20305 folding => r 0617 2 rvs complex  (cytoplasm)

10977. r_0620_1_complex_formation
   KLMA 20354 folding => r 0620 1 complex  (cytoplasm)

10978. r_0620_2_complex_formation
   KLMA 80406 folding => r 0620 2 complex  (cytoplasm)

10979. r_0621_complex_formation
   KLMA 20288 folding => r 0621 complex  (cytoplasm)

10980. r_0625_complex_formation
   KLMA 30491 folding => r 0625 complex  (cytoplasm)

10981. r_0626_complex_formation
   KLMA 30477 folding => r 0626 complex  (cytoplasm)

10982. r_0627_complex_formation
   KLMA 20086 folding => r 0627 complex  (cytoplasm)

10983. r_0634_complex_formation
   KLMA 50503 folding => r 0634 complex  (cytoplasm)

10984. r_0635_complex_formation
   KLMA 20046 folding => r 0635 complex  (cytoplasm)

10985. r_0639_1_fwd_complex_formation
   KLMA 10781 folding => r 0639 1 fwd complex  (cytoplasm)

10986. r_0639_1_rvs_complex_formation
   KLMA 10781 folding => r 0639 1 rvs complex  (cytoplasm)

10987. r_0639_2_fwd_complex_formation
   KLMA 30275 folding => r 0639 2 fwd complex  (cytoplasm)

10988. r_0639_2_rvs_complex_formation
   KLMA 30275 folding => r 0639 2 rvs complex  (cytoplasm)

10989. r_0640_1_fwd_complex_formation
   KLMA 40102 folding => r 0640 1 fwd complex  (cytoplasm)

10990. r_0640_1_rvs_complex_formation
   KLMA 40102 folding => r 0640 1 rvs complex  (cytoplasm)

10991. r_0640_2_fwd_complex_formation
   KLMA 40220 folding => r 0640 2 fwd complex  (cytoplasm)

10992. r_0640_2_rvs_complex_formation
   KLMA 40220 folding => r 0640 2 rvs complex  (cytoplasm)

10993. r_0640_3_fwd_complex_formation
   KLMA 80306 folding => r 0640 3 fwd complex  (cytoplasm)

10994. r_0640_3_rvs_complex_formation
   KLMA 80306 folding => r 0640 3 rvs complex  (cytoplasm)

10995. r_0640_6_fwd_complex_formation
   KLMA 50315 folding => r 0640 6 fwd complex  (cytoplasm)

10996. r_0640_6_rvs_complex_formation
   KLMA 50315 folding => r 0640 6 rvs complex  (cytoplasm)

10997. r_0641_1_fwd_complex_formation
   KLMA 40102 folding => r 0641 1 fwd complex  (cytoplasm)

10998. r_0641_1_rvs_complex_formation
   KLMA 40102 folding => r 0641 1 rvs complex  (cytoplasm)

10999. r_0641_2_fwd_complex_formation
   KLMA 40220 folding => r 0641 2 fwd complex  (cytoplasm)

11000. r_0641_2_rvs_complex_formation
   KLMA 40220 folding => r 0641 2 rvs complex  (cytoplasm)